Cardiolipin Biosynthesis CL(10:0/i-16:0/a-21:0/a-21:0) (SMP0181789, PW183481)

Organism: Homo sapiens
Category: Metabolic

Summary
Cardiolipin (CL) is an important component of the inner mitochondrial membrane where it constitutes about 20% of the total lipid composition. It is essential for the optimal function of numerous enzymes that are involved in mitochondrial energy metabolism (Wikipedia). Cardiolipin biosynthesis occurs mainly in the mitochondria, but there also exists an alternative synthesis route for CDP-diacylglycerol that takes place in the endoplasmic reticulum. This second route may supplement this pathway. All membrane-localized enzymes are coloured dark green in the image. First, dihydroxyacetone phosphate (or glycerone phosphate) from glycolysis is used by the cytosolic enzyme glycerol-3-phosphate dehydrogenase [NAD(+)] to synthesize sn-glycerol 3-phosphate. Second, the mitochondrial outer membrane enzyme glycerol-3-phosphate acyltransferase esterifies an acyl-group to the sn-1 position of sn-glycerol 3-phosphate to form 1-acyl-sn-glycerol 3-phosphate (lysophosphatidic acid or LPA). Third, the enzyme 1-acyl-sn-glycerol-3-phosphate acyltransferase converts LPA into phosphatidic acid (PA or 1,2-diacyl-sn-glycerol 3-phosphate) by esterifying an acyl-group to the sn-2 position of the glycerol backbone. PA is then transferred to the inner mitochondrial membrane to continue cardiolipin synthesis. Fourth, magnesium-dependent phosphatidate cytidylyltransferase catalyzes the conversion of PA into CDP-diacylglycerol. Fifth, CDP-diacylglycerol--glycerol-3-phosphate 3-phosphatidyltransferase synthesizes phosphatidylglycerophosphate (PGP). Sixth, phosphatidylglycerophosphatase and protein-tyrosine phosphatase dephosphorylates PGP to form phosphatidylglycerol (PG). Last, cardiolipin synthase catalyzes the synthesis of cardiolipin by transferring a phosphatidyl group from a second CDP-diacylglycerol to PG. It requires a divalent metal cation cofactor.

Reactions among these elements
1. Dihydroxyacetone phosphate + NADH => Glycerol 3-phosphate + NAD; catalysed by Glycerol-3-phosphate dehydrogenase [NAD(+)], cytoplasmic (GPD1)
2. Decanoyl-CoA + Glycerol 3-phosphate => Coenzyme A + LysoPA(10:0/0:0); catalysed by Glycerol-3-phosphate acyltransferase (GPAM), glycerol-3-phosphate acyltransferase
3. LysoPA(10:0/0:0) + Isohexadecanoyl-CoA => Coenzyme A + PA(10:0/i-16:0); catalysed by 1-Acyl-sn-glycerol-3-phosphate acyltransferase epsilon

Proteins
Glycerol-3-phosphate dehydrogenase [NAD(+)], cytoplasmic (GPD1, P21695); 1-Acyl-sn-glycerol-3-phosphate acyltransferase epsilon (AGPAT5, Q9NUQ2); Phosphatidate cytidylyltransferase 2 (CDS2, O95674); CDP-diacylglycerol--glycerol-3-phosphate 3-phosphatidyltransferase, mitochondrial (PGS1, Q32NB8); Phosphatidylglycerophosphatase and protein-tyrosine phosphatase 1 (PTPMT1, Q8WUK0); Cardiolipin synthase (CRLS1, Q9UJA2); Glycerol-3-phosphate acyltransferase

Genes in the diagram
GPAM

Metabolites
CDP-DG(a-21:0/a-21:0); Coenzyme A; Cytidine monophosphate; Cytidine triphosphate; Decanoyl-CoA; Dihydroxyacetone phosphate; Glycerol 3-phosphate; Hydrogen Ion; Isohexadecanoyl-CoA; LysoPA(10:0/0:0); NAD; NADH; PA(10:0/i-16:0); PG(16:0/16:0); Phosphate; Pyrophosphate; Water

References
PMID 16678169, PMID 21173190, PMID 22409430, PMID 18238778, PMID 24549054, PMID 7772607, PMID 14702039, PMID 17974005